Cardiolipin Biosynthesis CL(10:0/14:1(9Z)/16:0/22:1(11Z)) (SMP0003771, PW004569)

Organism: Saccharomyces cerevisiae
Category: Metabolite Pathway / Metabolic

Reactions:
1. Hydrogen Ion + Glycerone phosphate + NADPH => NADP + Glycerol 3-phosphate
2. (2E)-Hexadecenoyl-CoA + Glycerol 3-phosphate => Coenzyme A + 1-palmitoylglycerol 3-phosphate; enzyme: Glycerol-3-phosphate O-acyltransferase (GPT2, SCT1)
3. Palmityl-CoA + 1-palmitoylglycerol 3-phosphate => Coenzyme A + PA(10:0/14:1(9Z)); enzyme: oleoyl-CoA: lysophosphatidate acyltransferase (LOA1, ALE1, TGL4, SLC1, TGL5)
4. Transport: PA(10:0/14:1(9Z)) [Endoplasmic Reticulum] => PA(10:0/14:1(9Z)) [Mitochondrial Outer Membrane]; transporter: ERMES COMPLEX (MMM1, MDM12, MDM10, MDM34)
5. Transport: PA(10:0/14:1(9Z)) [Mitochondrial Outer Membrane] => PA(10:0/14:1(9Z)) [Inner Membrane]; transporter: Ups1/Mdm35p heterodimer (UPS1, MDM35)
6. Cytidine triphosphate + PA(10:0/14:1(9Z)) + Hydrogen Ion => CDP-DG(10:0/14:1(9Z)) + Pyrophosphate; enzyme: Phosphatidate cytidylyltransferase (CDS1, TAM41); EC 2.7.7.41
7. CDP-DG(10:0/14:1(9Z)) + Glycerol 3-phosphate => Cytidine monophosphate + PGP(16:0/16:0) + Hydrogen Ion; enzyme: CDP-diacylglycerol--glycerol-3-phosphate 3-phosphatidyltransferase (PGS1); EC 2.7.8.5
8. Water + PGP(16:0/16:0) => PG(16:0/16:0) + Phosphate; enzyme: Phosphatidylglycerophosphatase GEP4, mitochondrial (GEP4); EC 3.1.3.27
9. PG(16:0/16:0) + CDP-DG(16:0/16:0) => Cytidine monophosphate + Hydrogen Ion + CL(10:0/14:1(9Z)/16:0/22:1(11Z)); enzyme: Cardiolipin synthase (CMP-forming) (CRD1); EC 2.7.8.41
10. CL(10:0/14:1(9Z)/16:0/22:1(11Z)) => CL(10:0/14:1(9Z)/16:0/22:1(11Z)) (the change is not specified)
11. CL(10:0/14:1(9Z)/16:0/22:1(11Z)) => 1-MLCL(0:0/10:0/14:1(9Z)/16:0); enzyme: lipase Cldp1 (CENPK1137D_3078)
12. 1-MLCL(0:0/10:0/14:1(9Z)/16:0) => 2-MLCL(10:0/14:1(9Z)/16:0/0:0)
13. 2-MLCL(10:0/14:1(9Z)/16:0/0:0) => 2-MLCL(10:0/14:1(9Z)/16:0/0:0) (the change is not specified)
14. 2-MLCL(10:0/14:1(9Z)/16:0/0:0) => CL(10:0/14:1(9Z)/16:0/22:1(11Z)); enzyme: transacylase Taz1p (CENPK1137D_1833)

Proteins:
Glycerol-3-phosphate O-acyltransferase 2 (GPT2, P36148); Glycerol-3-phosphate O-acyltransferase 1 (SCT1, P32784); acyl-CoA:lyso-phospholipid acyltransferase (ALE1, Q08548); Probable 1-acyl-sn-glycerol-3-phosphate acyltransferase (SLC1, P33333); Lipase 4 (TGL4, P36165); Lysophosphatidic acid:oleoyl-CoA acyltransferase 1 (LOA1, Q06508); Lipase 5 (TGL5, Q12043); CDP-diacylglycerol--glycerol-3-phosphate 3-phosphatidyltransferase (PGS1, P25578); Phosphatidate cytidylyltransferase, mitochondrial (TAM41, P53230); Phosphatidylglycerophosphatase GEP4, mitochondrial (GEP4, P38812); Protein UPS1, mitochondrial (UPS1, Q05776); Mitochondrial distribution and morphology protein 34 (MDM34, P53083); Phosphatidate cytidylyltransferase (CDS1, P38221); Mitochondrial distribution and morphology protein 35 (MDM35, O60200); Maintenance of mitochondrial morphology protein 1 (MMM1, P41800); Mitochondrial distribution and morphology protein 10 (MDM10, P18409); Mitochondrial distribution and morphology protein 12 (MDM12, Q92328); Cardiolipin synthase (CMP-forming) (CRD1, Q07560); lipase Cldp1 (CENPK1137D_3078, N1P9W4); transacylase Taz1p (CENPK1137D_1833, N1NWI7)

Metabolites:
(2E)-Hexadecenoyl-CoA; 1-MLCL(0:0/10:0/14:1(9Z)/16:0); 1-palmitoylglycerol 3-phosphate; 2-MLCL(10:0/14:1(9Z)/16:0/0:0); CDP-DG(10:0/14:1(9Z)); CDP-DG(16:0/16:0); CL(10:0/14:1(9Z)/16:0/22:1(11Z)); Coenzyme A; Cytidine monophosphate; Cytidine triphosphate; Glycerol 3-phosphate; Glycerone phosphate; Hydrogen Ion; NADP; NADPH; PA(10:0/14:1(9Z)); PG(16:0/16:0); PGP(16:0/16:0); Palmityl-CoA; Phosphate; Pyrophosphate; Water

Summary:
The biosynthesis of cardiolipin (CL) begins in the endoplasmic reticulum. Glycerone phosphate interacts with an NADPH resulting in the release of NADP and glycerol 3-phosphate. Glycerol 3-phosphate reacts with glycerol-3-phosphate O-acyltransferase resulting in the release of 1-acyl-sn-glycerol 3-phosphate (lysophosphatidic acid or LysoPA). The resulting compound reacts with an acyl-CoA via lysophosphatidate acyltransferase, resulting in the release of a phosphatidic acid (PA or 1,2-diacyl-sn-glycerol 3-phosphate). Phosphatidic acid is transported to the mitochondrial outer membrane. Once in, it gets transported into the mitochondrial inner membrane. The phosphatidic acid reacts with cytidine triphosphate through a phosphatidate cytidyltransferase resulting in the release of a CDP-diacylglycerol (CDP-DG). The resulting compound reacts with a glycerol 3-phosphate through a CDP-diacylglycerol-glycerol-3-phosphate 3-phosphatidyltransferase resulting in the release of cytidine monophosphate and phosphatidylglycerophosphate (PGP). PGP reacts with phosphatidylglycerophosphatase GEP4 resulting in the release of phosphatidylglycerol (PG). PG reacts with a CDP-DG through a cardiolipin synthase resulting in the release of CL and cytidine monophosphate. Cardiolipin remodelling begins with the removal of an acyl chain to form 1-monolysocardiolipin (1-MLCL) via the lipase Cld1p. This is followed by the enzyme Taz1p transferring an acyl chain from a phospholipid (e.g. phosphatidylcholine) to reform cardiolipin.

References:
PMID 8196651, PMID 7961476, PMID 15210723, PMID 7476212, PMID 8789261, PMID 9169874, PMID 11544256, PMID 8196765, PMID 24374639, PMID 7608137, PMID 1332308, PMID 8972579, PMID 8203164